One subsystem of YL2 (AGStecher/OMM12-Resource), a genome-scale metabolic model of Bifidobacterium animalis: 26 reactions and 1 gene.

- H+ + NADH + But-2-enoyl-[acyl-carrier protein] => NAD + Butyryl-ACP in the cytosol. Butyryl-[acyl-carrier protein]:malonyl-CoA C-acyltransferase(decarboxylating, oxoacyl- and enoyl-reducing) (EC 2.3.1.86), encoded by QQQ90614_1.
- H+ + Butyryl-ACP + Malonyl-acyl-carrierprotein- => CO2 + 3-Oxohexanoyl-[acp] + ACP in the cytosol. butyryl-[acyl-carrier protein]:malonyl-[acyl-carrier-protein] C-acyltransferase (decarboxylating) (EC 2.3.1.86), encoded by QQQ90614_1.
- NADP + D-3-Hydroxyhexanoyl-[acp] <=> H+ + NADPH + 3-Oxohexanoyl-[acp] in the cytosol. (3R)-3-Hydroxyhexanoyl-[acyl-carrier-protein]:NADP+ oxidoreductase (EC 2.3.1.86), encoded by QQQ90614_1.
- H+ + NADH + (2E)-Dodecenoyl-[acp] => NAD + Dodecanoyl-ACP in the cytosol. Dodecanoyl-[acyl-carrier protein]:malonyl-CoA C-acyltransferase(decarboxylating, oxoacyl- and enoyl-reducing) (EC 2.3.1.86), encoded by QQQ90614_1.
- H+ + Dodecanoyl-ACP + Malonyl-acyl-carrierprotein- => CO2 + 3-oxotetradecanoyl-acp + ACP in the cytosol. dodecanoyl-[acyl-carrier-protein]:malonyl-[acyl-carrier-protein] C-acyltransferase (decarboxylating) (EC 2.3.1.86), encoded by QQQ90614_1.
- NADP + HMA <=> H+ + NADPH + 3-oxotetradecanoyl-acp in the cytosol. (3R)-3-Hydroxytetradecanoyl-[acyl-carrier-protein]:NADP+ oxidoreductase (EC 2.3.1.86), encoded by QQQ90614_1.
- D-3-Hydroxyhexanoyl-[acp] <=> H2O + (2E)-Hexenoyl-[acp] in the cytosol. (3R)-3-Hydroxybutanoyl-[acyl-carrier-protein] hydro-lyase (EC 2.3.1.86), encoded by QQQ90614_1.
- H+ + NADH + (2E)-Hexenoyl-[acp] => NAD + Hexanoyl-ACP in the cytosol. Hexanoyl-[acyl-carrier protein]:malonyl-CoA C-acyltransferase(decarboxylating, oxoacyl- and enoyl-reducing) (EC 2.3.1.86), encoded by QQQ90614_1.
- H+ + Hexanoyl-ACP + Malonyl-acyl-carrierprotein- => CO2 + 3-oxooctanoyl-acp + ACP in the cytosol. hexanoyl-[acyl-carrier protein]:malonyl-[acyl-carrier-protein] C-acyltransferase (decarboxylating) (EC 2.3.1.86), encoded by QQQ90614_1.
- NADP + (R)-3-Hydroxyoctanoyl-[acyl-carrier protein] <=> H+ + NADPH + 3-oxooctanoyl-acp in the cytosol. (3R)-3-Hydroxyoctanoyl-[acyl-carrier-protein]:NADP+ oxidoreductase (EC 2.3.1.86), encoded by QQQ90614_1.
- R-3-hydroxypalmitoyl-acyl-carrierprotein- <=> H2O + (2E)-Hexadecenoyl-[acp] in the cytosol. (3R)-3-Hydroxypalmitoyl-[acyl-carrier-protein] hydro-lyase (EC 2.3.1.86), encoded by QQQ90614_1.
- H+ + NADH + (2E)-Hexadecenoyl-[acp] => NAD + hexadecanoyl-acp in the cytosol. Hexadecanoyl-[acyl-carrier protein]:malonyl-CoA C-acyltransferase(decarboxylating, oxoacyl- and enoyl-reducing) (EC 2.3.1.86), encoded by QQQ90614_1.
- (R)-3-Hydroxyoctanoyl-[acyl-carrier protein] => H2O + (2E)-Octenoyl-[acp] in the cytosol. (3R)-3-Hydroxybutanoyl-[acyl-carrier-protein] hydro-lyase (EC 2.3.1.86), encoded by QQQ90614_1.
- H+ + NADH + (2E)-Octenoyl-[acp] => NAD + Octanoyl-ACP in the cytosol. Octanoyl-[acyl-carrier protein]:malonyl-CoA C-acyltransferase(decarboxylating, oxoacyl- and enoyl-reducing) (EC 2.3.1.86), encoded by QQQ90614_1.
- H+ + Octanoyl-ACP + Malonyl-acyl-carrierprotein- => CO2 + 3-oxodecanoyl-acp + ACP in the cytosol. Octanoyl-[acyl-carrier protein]:malonyl-[acyl-carrier-protein] C-acyltransferase (decarboxylating) (EC 2.3.1.86), encoded by QQQ90614_1.
- H+ + NADPH + 3-oxodecanoyl-acp => NADP + (R)-3-Hydroxydecanoyl-[acyl-carrier protein] in the cytosol. (3R)-3-Hydroxydecanoyl-[acyl-carrier-protein]:NADP+ oxidoreductase (EC 2.3.1.86), encoded by QQQ90614_1.
- (R)-3-Hydroxydecanoyl-[acyl-carrier protein] <=> H2O + (2E)-Decenoyl-[acp] in the cytosol. (3R)-3-Hydroxybutanoyl-[acyl-carrier-protein] hydro-lyase (EC 2.3.1.86), encoded by QQQ90614_1.
- H+ + NADH + (2E)-Decenoyl-[acp] => NAD + Decanoyl-ACP in the cytosol. Decanoyl-[acyl-carrier protein]:malonyl-CoA C-acyltransferase(decarboxylating, oxoacyl- and enoyl-reducing) (EC 2.3.1.86), encoded by QQQ90614_1.
- H+ + Decanoyl-ACP + Malonyl-acyl-carrierprotein- => CO2 + 3-oxododecanoyl-acp + ACP in the cytosol. Decanoyl-[acyl-carrier protein]:malonyl-[acyl-carrier-protein] C-acyltransferase (decarboxylating) (EC 2.3.1.86), encoded by QQQ90614_1.
- NADP + D-3-Hydroxydodecanoyl-[acp] <=> H+ + NADPH + 3-oxododecanoyl-acp in the cytosol. (3R)-3-Hydroxydodecanoyl-[acyl-carrier-protein]:NADP+ oxidoreductase (EC 2.3.1.86), encoded by QQQ90614_1.
- HMA <=> H2O + (2E)-Tetradecenoyl-[acp] in the cytosol. (3R)-3-Hydroxypalmitoyl-[acyl-carrier-protein] hydro-lyase (EC 2.3.1.86), encoded by QQQ90614_1.
- H+ + NADH + (2E)-Tetradecenoyl-[acp] => NAD + Myristoyl-ACP in the cytosol. Tetradecanoyl-[acyl-carrier protein]:malonyl-CoA C-acyltransferase(decarboxylating, oxoacyl- and enoyl-reducing) (EC 2.3.1.86), encoded by QQQ90614_1.
- H+ + Myristoyl-ACP + Malonyl-acyl-carrierprotein- => CO2 + 3-oxohexadecanoyl-acp + ACP in the cytosol. Tetradecanoyl-[acyl-carrier protein]:malonyl-[acyl-carrier-protein] C-acyltransferase (decarboxylating) (EC 2.3.1.86), encoded by QQQ90614_1.
- NADP + R-3-hydroxypalmitoyl-acyl-carrierprotein- <=> H+ + NADPH + 3-oxohexadecanoyl-acp in the cytosol. (3R)-3-Hydroxypalmitoyl-[acyl-carrier-protein]:NADP+ oxidoreductase (EC 2.3.1.86), encoded by QQQ90614_1.
- NADP + (R)-3-Hydroxybutanoyl-[acyl-carrier protein] <=> H+ + NADPH + Acetoacetyl-ACP in the cytosol. (3R)-3-Hydroxybutanoyl-[acyl-carrier protein]:NADP+ oxidoreductase (EC 2.3.1.86), encoded by QQQ90614_1.
- H+ + Malonyl-acyl-carrierprotein- + Acetyl-ACP => CO2 + Acetoacetyl-ACP + ACP in the cytosol. Acyl-[acyl-carrier-protein]:malonyl-[acyl-carrier-protein] C-acyltransferase (decarboxylating) (EC 2.3.1.86), encoded by QQQ90614_1.

Subsystem: 8-amino-7-oxononanoate biosynthesis I